Heme synthesis in Aggregatibacter segnis ATCC 33393
Subsystem of AGORA2 Aggregatibacter segnis ATCC 33393, a genome-scale metabolic model of Aggregatibacter segnis ATCC 33393, version 2.01. It holds 7 reactions and 6 genes.

- Fe2+ + Protoporphyrin -> 2 proton + Protoheme in the cytosol. Ferrochelatase, Cytosol, encoded by hemH [DQN58_RS08600]. MetaNetX MNXR70157.
- L-Glutamate 1-semialdehyde <-> 5-Amino-4-oxopentanoate in the cytosol. glutamate-1-semialdehyde aminotransferase (EC 5.4.3.8), encoded by hemL [DQN58_RS08040]. MetaNetX MNXR2422.
- 2 5-Amino-4-oxopentanoate -> 2 Water + proton + Porphobilinogen in the cytosol. Porphobilinogen Synthase (EC 4.2.1.24), encoded by hemB [DQN58_RS02615]. Rhea 24067; KEGG R00036; MetaNetX MNXR103095.
- Water + 4 Porphobilinogen -> Hydroxymethylbilane + 4 Ammonium in the cytosol. Hydroxymethylbilane Synthase (EC 2.5.1.61, 4.3.1.8), encoded by hemC [DQN58_RS00825]. Rhea 13188; KEGG R00084; MetaNetX MNXR100658.
- Hydroxymethylbilane -> Water + Uroporphyrinogen III in the cytosol. Uroporphyrinogen-Iii Synthase (EC 4.2.1.75), encoded by DQN58_RS00820. KEGG R03165; MetaNetX MNXR105139.
- 4 proton + Uroporphyrinogen III -> 4 Carbon dioxide + Coproporphyrinogen III in the cytosol. Uroporphyrinogen Decarboxylase (Uroporphyrinogen Iii) (EC 4.1.1.37), encoded by hemE [DQN58_RS01615]. KEGG R03197; MetaNetX MNXR105140.
- UroporphyrinogenI + 4 proton -> 4 Carbon dioxide + Coproporphyrinogen I in the cytosol. uroporphyrinogen decarboxylase (uroporphyrinogen I) (EC 4.1.1.37), encoded by hemE [DQN58_RS01615]. MetaNetX MNXR5289.

Genes: hemH, hemL, hemC, hemB, DQN58_RS00820, hemE